# Cardiolipin Biosynthesis CL(18:2(9Z,12Z)/18:2(9Z,12Z)/18:1(9Z)/18:0) (SMP0657566)

Organism: Rattus norvegicus
Category: Metabolite Pathway / Metabolic
Propagated by homology from SMP0217665

## Summary
Cardiolipin (CL) is an important component of the inner mitochondrial membrane where it constitutes about 20% of the total lipid composition. It is essential for the optimal function of numerous enzymes that are involved in mitochondrial energy metabolism (Wikipedia). Cardiolipin biosynthesis occurs mainly in the mitochondria, but there also exists an alternative synthesis route for CDP-diacylglycerol that takes place in the endoplasmic reticulum. This second route may supplement this pathway. All membrane-localized enzymes are coloured dark green in the image. First, dihydroxyacetone phosphate (or glycerone phosphate) from glycolysis is used by the cytosolic enzyme glycerol-3-phosphate dehydrogenase [NAD(+)] to synthesize sn-glycerol 3-phosphate. Second, the mitochondrial outer membrane enzyme glycerol-3-phosphate acyltransferase esterifies an acyl-group to the sn-1 position of sn-glycerol 3-phosphate to form 1-acyl-sn-glycerol 3-phosphate (lysophosphatidic acid or LPA). Third, the enzyme 1-acyl-sn-glycerol-3-phosphate acyltransferase converts LPA into phosphatidic acid (PA or 1,2-diacyl-sn-glycerol 3-phosphate) by esterifying an acyl-group to the sn-2 position of the glycerol backbone. PA is then transferred to the inner mitochondrial membrane to continue cardiolipin synthesis. Fourth, magnesium-dependent phosphatidate cytidylyltransferase catalyzes the conversion of PA into CDP-diacylglycerol. Fifth, CDP-diacylglycerol--glycerol-3-phosphate 3-phosphatidyltransferase synthesizes phosphatidylglycerophosphate (PGP). Sixth, phosphatidylglycerophosphatase and protein-tyrosine phosphatase dephosphorylates PGP to form phosphatidylglycerol (PG). Last, cardiolipin synthase catalyzes the synthesis of cardiolipin by transferring a phosphatidyl group from a second CDP-diacylglycerol to PG. It requires a divalent metal cation cofactor.

## References
PMID 15057822, PMID 22673903, PMID 15489334, PMID 15632090